37734.92 (emmamglass/PATHGENN): Glycolysis / Gluconeogenesis
Organism: Enterococcus casseliflavus
30 reactions and 78 genes.
The model file names no subsystems; reactions are grouped by the subsystem or pathway that their identifiers have in BiGG, VMH, KEGG or MetaCyc, so a group may be only a fragment of its pathway.
Identifiers like ecas:ECBG_01601 are KEGG genes, often of other species, which seem to stand in for this genome's matching genes.

reaction | equation | compartment | EC | gene rule | PMID
ALCOHOL-DEHYDROG-RXN | Ethanol + NAD <-> NADH + H+ + Acetaldehyde | cytosol | 1.1.1.1, 1.1.1.71 | ecas:ECBG_01601 or ega:AL523_09665 or ega:AL523_16790 or bpe:BP0777 or reh:H16_B1699 or nzo:SAMEA4504057_0298 | -
ATP:alpha-D-glucose 6-phosphotransferase | ATP + ALPHA-D-GLUCOSE <-> 6-O-phosphonato-alpha-D-glucopyranose + ADP + H+ | cytosol | 2.7.1.1, 2.7.1.2 | vhl:BME96_16225 or pkt:AT984_10380 or lua:D4A81_11500 or upv:EJN92_03410 or rgu:A4W93_04245 or ljo:LJ_0195 or spik:EXU85_08220 or jas:FJQ89_01375 or vne:CFK40_04740 or masy:DPH57_25640 or ecas:ECBG_01852 or myl:C3E77_01360 or rix:RO1_11970 | -
RXN-6182 | 6-O-phosphonato-alpha-D-glucopyranose <-> 6-O-phosphonato-beta-D-fructofuranose | cytosol | 5.3.1.9 | ers:K210_07615 or ega:AL523_09835 | -
D-fructose 1,6-diphosphatase | H2O + 1,6-di-O-phosphonato-beta-D-fructofuranose <-> Phosphate + 6-O-phosphonato-beta-D-fructofuranose | cytosol | 3.1.3.11 | ega:AL523_05505 | -
6-phosphofructokinase | ATP + 6-O-phosphonato-beta-D-fructofuranose <-> ADP + H+ + 1,6-di-O-phosphonato-beta-D-fructofuranose | cytosol | 2.7.1.11 | ecas:ECBG_02945 | -
1,6-Diphosphofructose aldolase | 1,6-di-O-phosphonato-beta-D-fructofuranose <-> Glycerone-phosphate + Glyceraldehyde3-phosphate | cytosol | 4.1.2.13 | ecas:ECBG_00324 or ega:AL523_09195 or ecas:ECBG_02576 or ecas:ECBG_02364 | -
Triosephosphate Isomerase | Glyceraldehyde3-phosphate <-> Glycerone-phosphate | cytosol | 5.3.1.1 | ecas:ECBG_02363 or ega:AL523_00465 | -
3-phosphoglyceraldehyde dehydrogenase | NAD + Phosphate + Glyceraldehyde3-phosphate <-> 1,3-Bisphospho-D-glycerate + NADH + H+ | cytosol | 1.2.1.12, 1.2.1.59 | ecas:ECBG_01050 or ecas:ECBG_02773 or efa:EF1964 | -
3-PGK | ATP + 3-Phosphoglycerate <-> ADP + 1,3-Bisphospho-D-glycerate | cytosol | 2.7.2.3 | ecas:ECBG_02774 or dsd:GD606_04755 | -
Protein-N(pai)-phosphohistidine:sugar N(pai)-phosphotransferase | Protein N-pros-phosphohistidine + ALPHA-D-GLUCOSE <-> Protein histidine + 6-O-phosphonato-alpha-D-glucopyranose | cytosol | 2.7.1.69 | ega:AL523_11615 | -
Salicin 6-phosphate glucohydrolase | Salicin-6P + H2O <-> Saligenin + beta-D-Glucose 6-phosphate | cytosol | 3.2.1.86 | sof:NCTC11214_02786 or ecas:ECBG_00181 or ecas:ECBG_02607 or ega:AL523_09740 or ecas:ECBG_00180 or ess:ATZ33_11005 or ecas:ECBG_02450 or ecas:ECBG_01291 or ecas:ECBG_01302 or ecas:ECBG_00555 or ecas:ECBG_01207 or ecas:ECBG_04215 or ega:AL523_05815 or ega:AL523_15490 or ega:AL523_09065 or ecas:ECBG_00383 or ega:AL523_04000 or ega:AL523_14975 or ecas:ECBG_00699 or ecas:ECBG_00450 | -
Glucokinase | beta-D-Glucose + ATP <-> beta-D-Glucose 6-phosphate + ADP + H+ | cytosol | 2.7.1.1, 2.7.1.2 | vhl:BME96_16225 or pkt:AT984_10380 or lua:D4A81_11500 or upv:EJN92_03410 or rgu:A4W93_04245 or ljo:LJ_0195 or spik:EXU85_08220 or jas:FJQ89_01375 or vne:CFK40_04740 or masy:DPH57_25640 or ecas:ECBG_01852 or myl:C3E77_01360 or rix:RO1_11970 | -
Arbutin 6-phosphate glucohydrolase | Arbutin-6P + H2O <-> Quinol + beta-D-Glucose 6-phosphate | cytosol | 3.2.1.86 | sof:NCTC11214_02786 or ecas:ECBG_00181 or ecas:ECBG_02607 or ega:AL523_09740 or ecas:ECBG_00180 or ess:ATZ33_11005 or ecas:ECBG_02450 or ecas:ECBG_01291 or ecas:ECBG_01302 or ecas:ECBG_00555 or ecas:ECBG_01207 or ecas:ECBG_04215 or ega:AL523_05815 or ega:AL523_15490 or ega:AL523_09065 or ecas:ECBG_00383 or ega:AL523_04000 or ega:AL523_14975 or ecas:ECBG_00699 or ecas:ECBG_00450 | -
Glucose-6-Phosphate Isomerase | D-glucose-6-phosphate <-> beta-D-Glucose 6-phosphate | cytosol | 5.1.3.15, 5.3.1.9 | ers:K210_07615 or ega:AL523_09835 | -
Glucose-6-Phosphate Isomerase | beta-D-Glucose 6-phosphate <-> D-fructose-6-phosphate | cytosol | 5.3.1.9 | ers:K210_07615 or ega:AL523_09835 | -
Enzyme N6-(Dihydrolipoyl)Lysine:Nad+ Oxidoreductase; Dihydrolipoyl Dehydrogenase | Dihydrolipoamide-E + NAD <-> Enzyme N6-(lipoyl)lysine + NADH + H+ | cytosol | 1.8.1.4 | ecas:ECBG_02161 | -
Aldose 1-epimerase | D-Glucose <-> beta-D-Glucose | cytosol | 5.1.3.3 | synp:Syn7502_02178 or ega:AL523_09525 | -
(S)-Lactate:NAD+ oxidoreductase | L-Lactate + NAD <-> NADH + Pyruvate + H+ | cytosol | 1.1.1.27 | ecas:ECBG_03156 or ecas:ECBG_00130 | -
pyruvate dehydrogenase E1 component alpha subunit | Pyruvate + TPP + H+ -> CO2 + 2-Hydroxyethyl-ThPP | cytosol | 1.2.4.1, 2.2.1.6, 4.1.1.1 | efl:EF62_1657 or ecas:ECBG_02159 or ecas:ECBG_01827 or ecas:ECBG_02158 or ega:AL523_05965 or ecas:ECBG_01826 | -
2-(alpha-Hydroxyethyl)thiamine diphosphate:lipoamide | Lipoamide + 2-Hydroxyethyl-ThPP <-> TPP + S-Acetyldihydrolipoamide | cytosol | 1.2.4.1 | ecas:ECBG_02159 or ecas:ECBG_02158 | -
DIHYDLIPACETRANS-RXN | Acetyl-CoA + Dihydrolipoamide <-> CoA + S-Acetyldihydrolipoamide | cytosol | 2.3.1.12 | ega:AL523_11975 | -
pyruvate synthase | CoA + Pyruvate + 2 Oxidizedferredoxin <-> CO2 + Acetyl-CoA + H+ + 2 Reducedferredoxin | cytosol | 1.2.7.-, 1.2.7.1 | ecas:ECBG_00826 | -
ATP:pyruvate 2-O-phosphotransferase | ADP + Phosphoenolpyruvate + H+ <-> ATP + Pyruvate | cytosol | 2.7.1.40 | ecas:ECBG_02946 | -
Phosphoglucomutase | Glucose-1-phosphate <-> D-glucose-6-phosphate | cytosol | 5.4.2.2, 5.4.2.5 | salx:SALLE_v1c03860 or ega:AL523_14950 | -
Acetyl-Coa Synthetase | ATP + CoA + Acetate -> PPi + AMP + Acetyl-CoA + H+ | cytosol | 6.2.1.1 | llm:llmg_0627 | -
Itp:Oxaloacetate Carboxy-Lyase (Adding Itp; Phosphoenolpyruvate-Forming) | Oxaloacetate + ITP -> CO2 + Phosphoenolpyruvate + IDP | cytosol | 4.1.1.32 | tbz:BK011_03200 | -
Gtp:Oxaloacetate Carboxy-Lyase (Adding Gtp;Phosphoenolpyruvate-Forming) | Oxaloacetate + GTP <-> CO2 + GDP + Phosphoenolpyruvate | cytosol | 4.1.1.32 | tbz:BK011_03200 | -
ATP:oxaloacetate carboxy-lyase (transphosphorylating) | ATP + Oxaloacetate <-> ADP + CO2 + Phosphoenolpyruvate | cytosol | 4.1.1.49 | ecas:ECBG_02169 | -
14-3-2-protein | 2-Phospho-D-glycerate <-> H2O + Phosphoenolpyruvate | cytosol | 4.2.1.11 | ecas:ECBG_02776 | -
2-Phospho-D-glycerate 2,3-phosphomutase | 3-Phosphoglycerate <-> 2-Phospho-D-glycerate | cytosol | 5.4.2.1, 5.4.2.11, 5.4.2.12 | cet:B8281_05385 or ecas:ECBG_01377 or ecas:ECBG_02199 | -

Genes: ecas:ECBG_01601, ega:AL523_09665, ega:AL523_16790, bpe:BP0777, reh:H16_B1699, nzo:SAMEA4504057_0298, ecas:ECBG_00324, ega:AL523_09195, ecas:ECBG_02576, ecas:ECBG_02364, vhl:BME96_16225, pkt:AT984_10380, lua:D4A81_11500, upv:EJN92_03410, rgu:A4W93_04245, ljo:LJ_0195, spik:EXU85_08220, jas:FJQ89_01375, vne:CFK40_04740, masy:DPH57_25640, ecas:ECBG_01852, myl:C3E77_01360, rix:RO1_11970, sof:NCTC11214_02786, ecas:ECBG_00181, ecas:ECBG_02607, ega:AL523_09740, ecas:ECBG_00180, ess:ATZ33_11005, ecas:ECBG_02450, ecas:ECBG_01291, ecas:ECBG_01302, ecas:ECBG_00555, ecas:ECBG_01207, ecas:ECBG_04215, ega:AL523_05815, ega:AL523_15490, ega:AL523_09065, ecas:ECBG_00383, ega:AL523_04000, ega:AL523_14975, ecas:ECBG_00699, ecas:ECBG_00450, ecas:ECBG_02161, synp:Syn7502_02178, ega:AL523_09525, efl:EF62_1657, ecas:ECBG_02159, ecas:ECBG_01827, ecas:ECBG_02158, ega:AL523_05965, ecas:ECBG_01826, ecas:ECBG_01050, ecas:ECBG_02773, efa:EF1964, ers:K210_07615, ega:AL523_09835, ecas:ECBG_03156, ecas:ECBG_00130, salx:SALLE_v1c03860, ega:AL523_14950, ecas:ECBG_02774, dsd:GD606_04755, llm:llmg_0627, tbz:BK011_03200, ega:AL523_11975, ecas:ECBG_02169, cet:B8281_05385, ecas:ECBG_01377, ecas:ECBG_02199, ega:AL523_05505, ega:AL523_11615, ecas:ECBG_02363, ega:AL523_00465, ecas:ECBG_00826, ecas:ECBG_02776, ecas:ECBG_02945, ecas:ECBG_02946